Cardiolipin Biosynthesis CL(20:4(5Z,8Z,11Z,14Z)/16:0/18:2(9Z,12Z)/16:0) (SMP0312723)

Organism: Mus musculus
Category: Metabolite Pathway / Metabolic

Summary
Cardiolipin (CL) is an important component of the inner mitochondrial membrane where it constitutes about 20% of the total lipid composition. It is essential for the optimal function of numerous enzymes that are involved in mitochondrial energy metabolism (Wikipedia). Cardiolipin biosynthesis occurs mainly in the mitochondria, but there also exists an alternative synthesis route for CDP-diacylglycerol that takes place in the endoplasmic reticulum. This second route may supplement this pathway. All membrane-localized enzymes are coloured dark green in the image. First, dihydroxyacetone phosphate (or glycerone phosphate) from glycolysis is used by the cytosolic enzyme glycerol-3-phosphate dehydrogenase [NAD(+)] to synthesize sn-glycerol 3-phosphate. Second, the mitochondrial outer membrane enzyme glycerol-3-phosphate acyltransferase esterifies an acyl-group to the sn-1 position of sn-glycerol 3-phosphate to form 1-acyl-sn-glycerol 3-phosphate (lysophosphatidic acid or LPA). Third, the enzyme 1-acyl-sn-glycerol-3-phosphate acyltransferase converts LPA into phosphatidic acid (PA or 1,2-diacyl-sn-glycerol 3-phosphate) by esterifying an acyl-group to the sn-2 position of the glycerol backbone. PA is then transferred to the inner mitochondrial membrane to continue cardiolipin synthesis. Fourth, magnesium-dependent phosphatidate cytidylyltransferase catalyzes the conversion of PA into CDP-diacylglycerol. Fifth, CDP-diacylglycerol--glycerol-3-phosphate 3-phosphatidyltransferase synthesizes phosphatidylglycerophosphate (PGP). Sixth, phosphatidylglycerophosphatase and protein-tyrosine phosphatase dephosphorylates PGP to form phosphatidylglycerol (PG). Last, cardiolipin synthase catalyzes the synthesis of cardiolipin by transferring a phosphatidyl group from a second CDP-diacylglycerol to PG. It requires a divalent metal cation cofactor.

Proteins
Glycerol-3-phosphate dehydrogenase [NAD(+)], cytoplasmic (Gpd1, P13707); Glycerol-3-phosphate dehydrogenase [NAD(+)], cytoplasmic (Gpd1, Q5DTS5); 1-Acyl-sn-glycerol-3-phosphate acyltransferase epsilon (Agpat5, Q9D1E8); 1-acyl-sn-glycerol-3-phosphate acyltransferase epsilon (Agpat5, Q8CGN6); Phosphatidate cytidylyltransferase 2 (Cds2, Q99L43); Phosphatidate cytidylyltransferase 2 (Cds2, Q6NSU1); CDP-diacylglycerol--glycerol-3-phosphate 3-phosphatidyltransferase, mitochondrial (Pgs1, Q8BHF7); CDP-diacylglycerol--glycerol-3-phosphate 3-phosphatidyltransferase, mitochondrial (Pgs1, Q8R4R7); Phosphatidylglycerophosphatase and protein-tyrosine phosphatase 1 (Ptpmt1, Q66GT5); Phosphatidylglycerophosphatase and protein-tyrosine phosphatase 1 (Ptpmt1, Q9D622); Glycerol-3-phosphate acyltransferase; Cardiolipin synthase

Genes in the diagram
Gpam, Crls1

Metabolites
Arachidonyl-CoA; CDP-DG(18:2(9Z,12Z)/16:0); CDP-DG(20:4(5Z,8Z,11Z,14Z)/16:0); Coenzyme A; Cytidine monophosphate; Cytidine triphosphate; Dihydroxyacetone phosphate; Glycerol 3-phosphate; Hydrogen Ion; LysoPA(20:4(5Z,8Z,11Z,14Z)/0:0); NAD; NADH; PA(20:4(5Z,8Z,11Z,14Z)/16:0); PG(16:0/16:0); PGP(20:4(5Z,8Z,11Z,14Z)/16:0); Phosphate; Pyrophosphate; Water

Reactions among these elements
1. Cytidine triphosphate + PA(20:4(5Z,8Z,11Z,14Z)/16:0) => Pyrophosphate + CDP-DG(20:4(5Z,8Z,11Z,14Z)/16:0); catalysed by Phosphatidate cytidylyltransferase 2 (Cds2)
2. Dihydroxyacetone phosphate + NADH => Glycerol 3-phosphate + NAD; catalysed by Glycerol-3-phosphate dehydrogenase [NAD(+)], cytoplasmic (Gpd1)
3. CDP-DG(20:4(5Z,8Z,11Z,14Z)/16:0) + Glycerol 3-phosphate => PGP(20:4(5Z,8Z,11Z,14Z)/16:0) + Cytidine monophosphate; catalysed by CDP-diacylglycerol--glycerol-3-phosphate 3-phosphatidyltransferase, mitochondrial (Pgs1)
4. Arachidonyl-CoA + Glycerol 3-phosphate => Coenzyme A + LysoPA(20:4(5Z,8Z,11Z,14Z)/0:0); catalysed by Glycerol-3-phosphate acyltransferase (Gpam)

References
PMID 3027100, PMID 3755721, PMID 3015943, PMID 1721057, PMID 16682971, PMID 16141072